One subsystem of AGORA2 Mycobacterium avium subsp paratuberculosis S5, a genome-scale metabolic model of Mycobacterium avium subsp paratuberculosis S5, version 2.01: 12 reactions and 15 genes.
Reactions are grouped by the subsystem they have in other AGORA2 strains.

1. 5aizc decarboxylase, EC 4.1.1.21
   5-amino-1-(5-phospho-D-ribosyl)imidazole-4-carboxylate + H+ → 5-amino-1-(5-phospho-D-ribosyl)imidazole + CO2  (cytoplasm)
   Genes: (D522_RS17985 and D522_RS17990) or D522_RS17990 or D522_RS17985

2. 5-Hydroxyisourate amidohydrolase
   5-Hydroxyisourate + H2O ⇌ 5-Hydroxy-2-oxo-4-ureido-2,5-dihydro-1H-imidazole-5-carboxylate + H+  (cytoplasm)
   Genes: WP_003872563.1 or D522_RS07015

3. Adenosine Deaminase, EC 3.5.4.4
   Adenosine + H2O + H+ → Inosine + Ammonium  (cytoplasm)
   Genes: D522_RS18215 or WP_003878994.1

4. Purine-Nucleoside Phosphorylase (Inosine), EC 2.4.2.1, 2.4.2.15
   Inosine + phosphate ⇌ Hypoxanthine + alpha-D-Ribose 1-phosphate  (cytoplasm)
   Genes: D522_RS18170 or WP_003878986.1 or WP_003877730.1

5. Purine-Nucleoside Phosphorylase (Deoxyinosine), EC 2.4.2.1, 2.4.2.4
   Deoxyinosine + phosphate ⇌ 2-Deoxy-D-ribose 1-phosphate + Hypoxanthine  (cytoplasm)
   Genes: D522_RS18170 or WP_003878986.1

6. Purine-Nucleoside Phosphorylase (Deoxyadenosine), EC 2.4.2.1
   2-deoxyadenosine + phosphate ⇌ 2-Deoxy-D-ribose 1-phosphate + Adenine  (cytoplasm)
   Genes: D522_RS18170 or WP_003878986.1

7. Purine-Nucleoside Phosphorylase (Deoxyguanosine), EC 2.4.2.1, 2.4.2.4
   Deoxyguanosine + phosphate ⇌ 2-Deoxy-D-ribose 1-phosphate + Guanine  (cytoplasm)
   Genes: D522_RS18170 or WP_003878986.1

8. Guanine Deaminase, EC 3.5.4.3
   Guanine + H2O + H+ → Ammonium + Xanthine  (cytoplasm)
   Genes: D522_RS03540 or WP_003878994.1 or D522_RS18215

9. Xanthine phosphoribosyltransferase, reversible, EC 2.4.2.22, 2.4.2.8
   Diphosphate + Xanthosine 5-phosphate ⇌ 5-Phospho-alpha-D-ribose 1-diphosphate + Xanthine  (cytoplasm)
   Genes: D522_RS02415 or WP_003877091.1

10. Purine-Nucleoside Phosphorylase (Guanosine), EC 2.4.2.1, 2.4.2.15
   Guanosine + phosphate ⇌ Guanine + alpha-D-Ribose 1-phosphate  (cytoplasm)
   Genes: D522_RS18170 or WP_003878986.1 or WP_003877730.1

11. Purine nucleoside:orthophosphate ribosyltransferase
   Nebularine + phosphate ⇌ Purine + alpha-D-Ribose 1-phosphate  (cytoplasm)
   Genes: WP_003878986.1

12. adenosine hydrolase, EC 3.2.2.8
   Adenosine + H2O → Adenine + D-ribose  (cytoplasm)
   Genes: D522_RS18470 or WP_003878944.1 or D522_RS17825

Subsystem: Purine catabolism